# Nitrogen metabolism - Vreelandella venusta Y2
KEGG pathway hhh00910
Organism: Vreelandella venusta Y2 (Prokaryotes > Bacteria > other Gammaproteobacteria > Vreelandella)
The steps and any description are KEGG's general ones. This genome's genes are matched to them by orthology.
Only part of this genome's gene assignments is listed here.
Class: Metabolism > Energy metabolism

The biological process of the nitrogen cycle is a complex interplay among different microorganisms catalyzing different reactions, where nitrogen is found in various oxidation states ranging from +5 in nitrate to -3 in ammonia. The core nitrogen cycle involves four reduction pathways and two oxidation pathways. Nitrogen fixation is the process of reducing atmospheric molecular nitrogen to ammonia, a biologically useful reduced form incorporated into amino acids and other vital compounds. The ability of fixing atmospheric nitrogen by the nitrogenase enzyme complex is present in restricted prokaryotes (diazotrophs). The other reduction pathways are assimilatory nitrate reduction and dissimilatory nitrate reduction both for conversion to ammonia, and denitrification. Denitrification is a respiration in which nitrate or nitrite is reduced as a terminal electron acceptor under low oxygen or anoxic conditions, producing gaseous nitrogen compounds (N2, NO and N2O) to the atmosphere. The two oxidation pathways are nitrification and anaerobic ammonium oxidation (anammox). Nitrification is the oxidation of ammonia (NH3) with oxygen into nitrite followed by the oxidation of nitrite into nitrate. The first step is performed by ammonia-oxidizing microorganisms (e.g., Nitrosomonas and Nitrosococcus) and the second step by nitrite-oxidizing microorganisms (e.g., Nitrobacter). Anammox is a biochemical process of oxidizing ammonium (NH4+) into dinitrogen gas (N2) using nitrite as an electron acceptor. It occurs in the anammoxosome, a membrane bound compartment inside the cytoplasm, of anammox bacteria (e.g., Planctomycetes).

Dissimilatory nitrate reduction, nitrate => ammonia (module M00530, complete in this genome):
(1) Nitrate => Nitrite. Nitrite + Acceptor + H2O <=> Nitrate + Reduced acceptor (R00798, EC 1.7.99.-). Catalysed by nitrate reductase (cytochrome): CLM76_06200. Alternatively: 2 Ferrocytochrome + Nitrate <=> 2 Ferricytochrome + Nitrite + H2O (R03071, EC 1.9.6.1). Catalysed by nitrate reductase (cytochrome): CLM76_06200.
(2) Nitrite => Ammonia. Ammonia + 3 NAD+ + 2 H2O <=> Nitrite + 3 NADH + 3 H+ (R00787, EC 1.7.1.15, 1.7.1.4). Catalysed by nitrite reductase (NADH) large subunit: CLM76_10430; nitrite reductase (NADH) small subunit: nirD (CLM76_10425); nitrite reductase [NAD(P)H] large subunit: CLM76_10435.

Further reactions:
* Nitrite => Ammonia. Ammonia + 3 NADP+ + 2 H2O <=> Nitrite + 3 NADPH + 3 H+ (R00789, EC 1.7.1.4). Catalysed by nitrite reductase [NAD(P)H] large subunit: CLM76_10435.
* Ammonia => L-Glutamine. ATP + L-Glutamate + Ammonia <=> ADP + Orthophosphate + L-Glutamine (R00253, EC 6.3.1.2). Catalysed by glutamine synthetase: glnA (CLM76_04120).
* L-Glutamate <=> Ammonia. L-Glutamate + NAD+ + H2O <=> 2-Oxoglutarate + Ammonia + NADH + H+ (R00243, EC 1.4.1.2). Catalysed by glutamate dehydrogenase: CLM76_11875.
* L-Glutamate <=> Ammonia. L-Glutamate + NADP+ + H2O <=> 2-Oxoglutarate + Ammonia + NADPH + H+ (R00248, EC 1.4.1.13, 1.4.1.4). Catalysed by glutamate dehydrogenase (NADP+): CLM76_03915, CLM76_17965; glutamate synthase (NADPH) large chain: CLM76_09880; glutamate synthase (NADPH) small chain: CLM76_09885.
* L-Glutamine => L-Glutamate. 2 L-Glutamate + NADP+ <=> L-Glutamine + 2-Oxoglutarate + NADPH + H+ (R00114, EC 1.4.1.13). Catalysed by glutamate synthase (NADPH) large chain: CLM76_09880; glutamate synthase (NADPH) small chain: CLM76_09885.
* CO2 => HCO3-. HCO3- + H+ <=> CO2 + H2O (R10092, EC 4.2.1.1). Catalysed by carbonic anhydrase: CLM76_15295.
* HCO3- + Cyanate => Carbamate. Cyanate + H+ + HCO3- <=> CO2 + Carbamate (R03546, EC 4.2.1.104). Catalysed by cyanate lyase: cynS (CLM76_11455).
* 2-Nitropropane => Nitrite. Ethylnitronate + Oxygen + Reduced FMN <=> Acetaldehyde + Nitrite + FMN + H2O (R00025, EC 1.13.12.16). Catalysed by nitronate monooxygenase: CLM76_14925.

Other genes on the map:
* ntrB (CLM76_07925): nitrate/nitrite transport system permease protein [K15577]
* ntrB (CLM76_11465): nitrate/nitrite transport system permease protein [K15577]
* CLM76_07920: ABC transporter ATP-binding protein [K15578; EC 7.3.2.4]
* CLM76_11460: nitrate/sulfonate/bicarbonate ABC transporter ATP-binding protein [K15578; EC 7.3.2.4]

Modules complete in this genome:
* Dissimilatory nitrate reduction, nitrate => ammonia (M00530)
